SRR9275439.asm1 (Gibbons-Lab/2021_microbiome_course_data): Amino acid metabolism: Valine, Leucine and Isoleucine biosynthesis
Organism: an organism or community that the file does not name
3 reactions and 3 genes.
The model file names no subsystems; reactions are grouped by the subsystem or pathway that their identifiers have in BiGG, VMH, KEGG or MetaCyc, so a group may be only a fragment of its pathway.

1. Acetolactate synthase (step 2) (ACLSb)
   2-(alpha-Hydroxyethyl)thiamine diphosphate + Pyruvate => (S)-2-Acetolactate + Thiamine diphosphate  (cytosol)
   Genes: k141_110_60 or k141_87_30

2. Ketol-acid reductoisomerase (KARI_1)
   (S)-2-Aceto-2-hydroxybutanoate => (R)-3-Hydroxy-3-methyl-2-oxopentanoate  (cytosol)
   Genes: k141_110_63

3. Ketol-acid reductoisomerase, (R)-2,3-Dihydroxy-3-methylpentanoate forming (KARI_23dhmp_1)
   (R)-3-Hydroxy-3-methyl-2-oxopentanoate + H+ + NADPH => (R)-2,3-Dihydroxy-3-methylpentanoate + NADP+  (cytosol)
   Genes: k141_110_63